One subsystem of ecModel_batch (SysBioChalmers/EnzymeConstrained_humanModels), a genome-scale metabolic model of Homo sapiens: 115 reactions and 34 genes.

reaction | equation | compartment | EC | gene rule | PMID
HMR 2393 | (7Z,10Z,13Z,16Z)-docosatetraenoyl-CoA + H+ + NADPH + O2 => (4Z,7Z,10Z,13Z,16Z)-docosapentaenoyl-CoA + 2 H2O + NADP+ | cytosol | - | - | -
(arm) | H+ + linoleoyl-CoA + NADPH + O2 => pmet_HMR_2368 | cytosol | - | FADS2 or FADS1 or FADS3 | -
(No1) | 0.0073409 prot_O95864 [extracellular] + pmet_HMR_2368 [cytosol] => gamma-linolenoyl-CoA [cytosol] + 2 H2O [cytosol] + NADP+ [cytosol] | several | - | FADS2 | -
(arm) | gamma-linolenoyl-CoA + H+ + malonyl-CoA => pmet_HMR_2371 | cytosol | - | ELOVL5 or ELOVL1 or ELOVL7 or ELOVL6 or ELOVL2 | -
(No1) | 0.00010288 prot_Q9NYP7 [extracellular] + pmet_HMR_2371 [cytosol] => 3-oxo-dihomo-gamma-linolenoyl-CoA [cytosol] + CO2 [cytosol] + CoA [cytosol] | several | - | ELOVL5 | -
HMR 2374 | 3-oxo-dihomo-gamma-linolenoyl-CoA + H+ + NADPH => 3(S)-hydroxy-dihomo-gamma-linolenoyl-CoA + NADP+ | cytosol | - | - | -
HMR 2376 | 3(S)-hydroxy-dihomo-gamma-linolenoyl-CoA => H2O + trans-2-cis,cis,cis-8,11,14-eicosatetraenoyl-CoA | cytosol | - | - | -
(No1) | H+ [cytosol] + NADPH [cytosol] + trans-2-cis,cis,cis-8,11,14-eicosatetraenoyl-CoA [cytosol] + 0.0016244 prot_Q9NZ01 [extracellular] => dihomo-gamma-linolenoyl-CoA [cytosol] + NADP+ [cytosol] | several | - | TECR | -
(arm) | dihomo-gamma-linolenoyl-CoA + H+ + NADPH + O2 => pmet_HMR_2380 | cytosol | - | FADS2 or FADS1 or FADS3 | -
(No1) | 0.0073409 prot_O95864 [extracellular] + pmet_HMR_2380 [cytosol] => arachidonyl-CoA [cytosol] + 2 H2O [cytosol] + NADP+ [cytosol] | several | - | FADS2 | -
(arm) | arachidonyl-CoA + H+ + malonyl-CoA => pmet_HMR_2383 | cytosol | - | ELOVL5 or ELOVL1 or ELOVL7 or ELOVL6 or ELOVL2 | -
(No1) | 0.00010288 prot_Q9NYP7 [extracellular] + pmet_HMR_2383 [cytosol] => 3-oxo-docosa-7,10,13,16-all-cis-tetraenoyl-CoA [cytosol] + CO2 [cytosol] + CoA [cytosol] | several | - | ELOVL5 | -
(No1) | 3-oxo-docosa-7,10,13,16-all-cis-tetraenoyl-CoA [cytosol] + H+ [cytosol] + NADPH [cytosol] + 4.7893e-05 prot_Q53GQ0 [extracellular] => 3(S)-hydroxy-docosa-7,10,13,16-all-cis-tetraenoyl-CoA [cytosol] + NADP+ [cytosol] | several | - | HSD17B12 | -
(arm) | 3(S)-hydroxy-docosa-7,10,13,16-all-cis-tetraenoyl-CoA => pmet_HMR_2389 | cytosol | - | HACD3 or HIGD2A or HACD1 or HACD4 or HACD2 | -
(No1) | 6.6138e-11 prot_Q9P035 [extracellular] + pmet_HMR_2389 [cytosol] => (2E,7Z,10Z,13Z,16Z)-docosapentaenoyl-CoA [cytosol] + H2O [cytosol] | several | - | HACD3 | -
(No2) | 6.6138e-11 prot_Q9BW72 [extracellular] + pmet_HMR_2389 [cytosol] => (2E,7Z,10Z,13Z,16Z)-docosapentaenoyl-CoA [cytosol] + H2O [cytosol] | several | - | HIGD2A | -
(No3) | 6.6138e-11 prot_B0YJ81 [extracellular] + pmet_HMR_2389 [cytosol] => (2E,7Z,10Z,13Z,16Z)-docosapentaenoyl-CoA [cytosol] + H2O [cytosol] | several | - | HACD1 | -
(No4) | 6.6138e-11 prot_Q5VWC8 [extracellular] + pmet_HMR_2389 [cytosol] => (2E,7Z,10Z,13Z,16Z)-docosapentaenoyl-CoA [cytosol] + H2O [cytosol] | several | - | HACD4 | -
(No5) | 6.6138e-11 prot_Q6Y1H2 [extracellular] + pmet_HMR_2389 [cytosol] => (2E,7Z,10Z,13Z,16Z)-docosapentaenoyl-CoA [cytosol] + H2O [cytosol] | several | - | HACD2 | -
(No2) | 0.00010288 prot_Q9BW60 [extracellular] + pmet_HMR_2383 [cytosol] => 3-oxo-docosa-7,10,13,16-all-cis-tetraenoyl-CoA [cytosol] + CO2 [cytosol] + CoA [cytosol] | several | - | ELOVL1 | -
(No3) | 0.00010288 prot_A1L3X0 [extracellular] + pmet_HMR_2383 [cytosol] => 3-oxo-docosa-7,10,13,16-all-cis-tetraenoyl-CoA [cytosol] + CO2 [cytosol] + CoA [cytosol] | several | - | ELOVL7 | -
(No4) | 0.00010288 prot_Q9H5J4 [extracellular] + pmet_HMR_2383 [cytosol] => 3-oxo-docosa-7,10,13,16-all-cis-tetraenoyl-CoA [cytosol] + CO2 [cytosol] + CoA [cytosol] | several | - | ELOVL6 | -
(No5) | 0.00010288 prot_Q9NXB9 [extracellular] + pmet_HMR_2383 [cytosol] => 3-oxo-docosa-7,10,13,16-all-cis-tetraenoyl-CoA [cytosol] + CO2 [cytosol] + CoA [cytosol] | several | - | ELOVL2 | -
(No2) | 0.00079365 prot_O60427 [extracellular] + pmet_HMR_2380 [cytosol] => arachidonyl-CoA [cytosol] + 2 H2O [cytosol] + NADP+ [cytosol] | several | - | FADS1 | -
(No3) | 0.00079365 prot_Q9Y5Q0 [extracellular] + pmet_HMR_2380 [cytosol] => arachidonyl-CoA [cytosol] + 2 H2O [cytosol] + NADP+ [cytosol] | several | - | FADS3 | -
(arm) | dihomo-gamma-linolenoyl-CoA + H+ + malonyl-CoA => pmet_HMR_2415 | cytosol | - | ELOVL5 or ELOVL1 or ELOVL7 or ELOVL6 or ELOVL2 | -
(No1) | 0.00010288 prot_Q9NYP7 [extracellular] + pmet_HMR_2415 [cytosol] => 3-oxo-docosa-cis,cis,cis-10,13,16-trienoyl-CoA [cytosol] + CO2 [cytosol] + CoA [cytosol] | several | - | ELOVL5 | -
(No1) | 3-oxo-docosa-cis,cis,cis-10,13,16-trienoyl-CoA [cytosol] + H+ [cytosol] + NADPH [cytosol] + 4.7893e-05 prot_Q53GQ0 [extracellular] => 3(S)-hydroxy-10,13,16-all-cis-docosatrienoyl-CoA [cytosol] + NADP+ [cytosol] | several | - | HSD17B12 | -
(arm) | 3(S)-hydroxy-10,13,16-all-cis-docosatrienoyl-CoA => pmet_HMR_2419 | cytosol | - | HACD3 or HIGD2A or HACD1 or HACD4 or HACD2 | -
(No1) | 6.6138e-11 prot_Q9P035 [extracellular] + pmet_HMR_2419 [cytosol] => H2O [cytosol] + trans,cis,cis,cis-2,10,13,16-docosatetraenoyl-CoA [cytosol] | several | - | HACD3 | -
(No1) | H+ [cytosol] + NADPH [cytosol] + trans,cis,cis,cis-2,10,13,16-docosatetraenoyl-CoA [cytosol] + 0.0016244 prot_Q9NZ01 [extracellular] => 10,13,16-docosatrienoyl-CoA [cytosol] + NADP+ [cytosol] | several | - | TECR | -
(No2) | 6.6138e-11 prot_Q9BW72 [extracellular] + pmet_HMR_2419 [cytosol] => H2O [cytosol] + trans,cis,cis,cis-2,10,13,16-docosatetraenoyl-CoA [cytosol] | several | - | HIGD2A | -
(No3) | 6.6138e-11 prot_B0YJ81 [extracellular] + pmet_HMR_2419 [cytosol] => H2O [cytosol] + trans,cis,cis,cis-2,10,13,16-docosatetraenoyl-CoA [cytosol] | several | - | HACD1 | -
(No4) | 6.6138e-11 prot_Q5VWC8 [extracellular] + pmet_HMR_2419 [cytosol] => H2O [cytosol] + trans,cis,cis,cis-2,10,13,16-docosatetraenoyl-CoA [cytosol] | several | - | HACD4 | -
(No5) | 6.6138e-11 prot_Q6Y1H2 [extracellular] + pmet_HMR_2419 [cytosol] => H2O [cytosol] + trans,cis,cis,cis-2,10,13,16-docosatetraenoyl-CoA [cytosol] | several | - | HACD2 | -
(No2) | 0.00010288 prot_Q9BW60 [extracellular] + pmet_HMR_2415 [cytosol] => 3-oxo-docosa-cis,cis,cis-10,13,16-trienoyl-CoA [cytosol] + CO2 [cytosol] + CoA [cytosol] | several | - | ELOVL1 | -
(No3) | 0.00010288 prot_A1L3X0 [extracellular] + pmet_HMR_2415 [cytosol] => 3-oxo-docosa-cis,cis,cis-10,13,16-trienoyl-CoA [cytosol] + CO2 [cytosol] + CoA [cytosol] | several | - | ELOVL7 | -
(No4) | 0.00010288 prot_Q9H5J4 [extracellular] + pmet_HMR_2415 [cytosol] => 3-oxo-docosa-cis,cis,cis-10,13,16-trienoyl-CoA [cytosol] + CO2 [cytosol] + CoA [cytosol] | several | - | ELOVL6 | -
(No5) | 0.00010288 prot_Q9NXB9 [extracellular] + pmet_HMR_2415 [cytosol] => 3-oxo-docosa-cis,cis,cis-10,13,16-trienoyl-CoA [cytosol] + CO2 [cytosol] + CoA [cytosol] | several | - | ELOVL2 | -
(No2) | 0.00010288 prot_Q9BW60 [extracellular] + pmet_HMR_2371 [cytosol] => 3-oxo-dihomo-gamma-linolenoyl-CoA [cytosol] + CO2 [cytosol] + CoA [cytosol] | several | - | ELOVL1 | -
(No3) | 0.00010288 prot_A1L3X0 [extracellular] + pmet_HMR_2371 [cytosol] => 3-oxo-dihomo-gamma-linolenoyl-CoA [cytosol] + CO2 [cytosol] + CoA [cytosol] | several | - | ELOVL7 | -
(No4) | 0.00010288 prot_Q9H5J4 [extracellular] + pmet_HMR_2371 [cytosol] => 3-oxo-dihomo-gamma-linolenoyl-CoA [cytosol] + CO2 [cytosol] + CoA [cytosol] | several | - | ELOVL6 | -
(No5) | 0.00010288 prot_Q9NXB9 [extracellular] + pmet_HMR_2371 [cytosol] => 3-oxo-dihomo-gamma-linolenoyl-CoA [cytosol] + CO2 [cytosol] + CoA [cytosol] | several | - | ELOVL2 | -
(No2) | 0.00079365 prot_O60427 [extracellular] + pmet_HMR_2368 [cytosol] => gamma-linolenoyl-CoA [cytosol] + 2 H2O [cytosol] + NADP+ [cytosol] | several | - | FADS1 | -
(No3) | 0.00079365 prot_Q9Y5Q0 [extracellular] + pmet_HMR_2368 [cytosol] => gamma-linolenoyl-CoA [cytosol] + 2 H2O [cytosol] + NADP+ [cytosol] | several | - | FADS3 | -
(arm) | (7Z,10Z,13Z,16Z)-docosatetraenoyl-CoA + H+ + malonyl-CoA => pmet_HMR_2395 | cytosol | - | ELOVL5 or ELOVL1 or ELOVL7 or ELOVL6 or ELOVL2 | -
(No1) | 0.00010288 prot_Q9NYP7 [extracellular] + pmet_HMR_2395 [cytosol] => 3-oxo-tetracosa-9,12,15,18-all-cis-tetraenoyl-CoA [cytosol] + CO2 [cytosol] + CoA [cytosol] | several | - | ELOVL5 | -
(No1) | 3-oxo-tetracosa-9,12,15,18-all-cis-tetraenoyl-CoA [cytosol] + H+ [cytosol] + NADPH [cytosol] + 4.7893e-05 prot_Q53GQ0 [extracellular] => 3(S)-hydroxy-tetracosa-12,15,18,21-all-cis-tetraenoyl-CoA [cytosol] + NADP+ [cytosol] | several | - | HSD17B12 | -
(arm) | 3(S)-hydroxy-tetracosa-12,15,18,21-all-cis-tetraenoyl-CoA => pmet_HMR_2399 | cytosol | - | HACD3 or HIGD2A or HACD1 or HACD4 or HACD2 | -
(No1) | 6.6138e-11 prot_Q9P035 [extracellular] + pmet_HMR_2399 [cytosol] => 2-trans-9,12,15,18-all-cis-tetracosapentaenoyl-CoA [cytosol] + H2O [cytosol] | several | - | HACD3 | -
(No1) | 2-trans-9,12,15,18-all-cis-tetracosapentaenoyl-CoA [cytosol] + H+ [cytosol] + NADPH [cytosol] + 0.0016244 prot_Q9NZ01 [extracellular] => (9Z,12Z,15Z,18Z)-tetracosatetraenoyl-CoA [cytosol] + NADP+ [cytosol] | several | - | TECR | -
(No2) | 6.6138e-11 prot_Q9BW72 [extracellular] + pmet_HMR_2399 [cytosol] => 2-trans-9,12,15,18-all-cis-tetracosapentaenoyl-CoA [cytosol] + H2O [cytosol] | several | - | HIGD2A | -
(No3) | 6.6138e-11 prot_B0YJ81 [extracellular] + pmet_HMR_2399 [cytosol] => 2-trans-9,12,15,18-all-cis-tetracosapentaenoyl-CoA [cytosol] + H2O [cytosol] | several | - | HACD1 | -
(No4) | 6.6138e-11 prot_Q5VWC8 [extracellular] + pmet_HMR_2399 [cytosol] => 2-trans-9,12,15,18-all-cis-tetracosapentaenoyl-CoA [cytosol] + H2O [cytosol] | several | - | HACD4 | -
(No5) | 6.6138e-11 prot_Q6Y1H2 [extracellular] + pmet_HMR_2399 [cytosol] => 2-trans-9,12,15,18-all-cis-tetracosapentaenoyl-CoA [cytosol] + H2O [cytosol] | several | - | HACD2 | -
(No2) | 0.00010288 prot_Q9BW60 [extracellular] + pmet_HMR_2395 [cytosol] => 3-oxo-tetracosa-9,12,15,18-all-cis-tetraenoyl-CoA [cytosol] + CO2 [cytosol] + CoA [cytosol] | several | - | ELOVL1 | -
(No3) | 0.00010288 prot_A1L3X0 [extracellular] + pmet_HMR_2395 [cytosol] => 3-oxo-tetracosa-9,12,15,18-all-cis-tetraenoyl-CoA [cytosol] + CO2 [cytosol] + CoA [cytosol] | several | - | ELOVL7 | -
(No4) | 0.00010288 prot_Q9H5J4 [extracellular] + pmet_HMR_2395 [cytosol] => 3-oxo-tetracosa-9,12,15,18-all-cis-tetraenoyl-CoA [cytosol] + CO2 [cytosol] + CoA [cytosol] | several | - | ELOVL6 | -
(No5) | 0.00010288 prot_Q9NXB9 [extracellular] + pmet_HMR_2395 [cytosol] => 3-oxo-tetracosa-9,12,15,18-all-cis-tetraenoyl-CoA [cytosol] + CO2 [cytosol] + CoA [cytosol] | several | - | ELOVL2 | -
(arm) | (6Z,9Z,12Z,15Z,18Z)-tetracosapentaenoyl-CoA + O2 => pmet_HMR_2408 | peroxisome | - | ACOX3 or ACOX1 | -
(No1) | 12.8601 prot_O15254 [extracellular] + pmet_HMR_2408 [peroxisome] => H2O2 [peroxisome] + trans-2-all-cis-6,9,12,15,18-tetracosahexaenoyl-CoA [peroxisome] | several | - | ACOX3 | -
(No1) | H2O [peroxisome] + trans-2-all-cis-6,9,12,15,18-tetracosahexaenoyl-CoA [peroxisome] + 1.5288e-07 prot_P40939 [extracellular] + 1.5288e-07 prot_Q08426 [extracellular] + 1.5288e-07 prot_O75521 [extracellular] + 1.5288e-07 prot_P42126 [extracellular] => 3(S)-hydroxy-tetracosa-6,9,12,15,18-all-cis-pentaenoyl-CoA [peroxisome] | several | - | HADHA and EHHADH and ECI1 and ECI2 | -
(No1) | 3(S)-hydroxy-tetracosa-6,9,12,15,18-all-cis-pentaenoyl-CoA [peroxisome] + NAD+ [peroxisome] + 1.5288e-07 prot_Q08426 [extracellular] + 1.5288e-07 prot_P09110 [extracellular] + 1.5288e-07 prot_P51659 [extracellular] => 3-oxo-all-cis-6,9,12,15,18-tetracosapentaenoyl-CoA [peroxisome] + H+ [peroxisome] + NADH [peroxisome] | several | - | ACAA1 and EHHADH and HSD17B4 | -
(No1) | 3-oxo-all-cis-6,9,12,15,18-tetracosapentaenoyl-CoA [peroxisome] + CoA [peroxisome] + 1.8769e-05 prot_P09110 [extracellular] + 1.8769e-05 prot_Q9ULV0 [extracellular] => (4Z,7Z,10Z,13Z,16Z)-docosapentaenoyl-CoA [peroxisome] + acetyl-CoA [peroxisome] | several | - | ACAA1 and MYO5B | -
(No2) | 12.8601 prot_Q15067 [extracellular] + pmet_HMR_2408 [peroxisome] => H2O2 [peroxisome] + trans-2-all-cis-6,9,12,15,18-tetracosahexaenoyl-CoA [peroxisome] | several | - | ACOX1 | -
(arm) | H+ + linoleoyl-CoA + malonyl-CoA => pmet_HMR_2423 | cytosol | - | ELOVL5 or ELOVL1 or ELOVL7 or ELOVL6 or ELOVL2 | -
(No1) | 0.00010288 prot_Q9NYP7 [extracellular] + pmet_HMR_2423 [cytosol] => 3-oxoeicosa-cis,cis-11,14-dienoyl-CoA [cytosol] + CO2 [cytosol] + CoA [cytosol] | several | - | ELOVL5 | -
(No1) | 3-oxoeicosa-cis,cis-11,14-dienoyl-CoA [cytosol] + H+ [cytosol] + NADPH [cytosol] + 4.7893e-05 prot_Q53GQ0 [extracellular] => (3S)-hydroxy-eicosa-cis,cis-11,14-dienoyl-CoA [cytosol] + NADP+ [cytosol] | several | - | HSD17B12 | -
(arm) | (3S)-hydroxy-eicosa-cis,cis-11,14-dienoyl-CoA => pmet_HMR_2428 | cytosol | - | HACD3 or HIGD2A or HACD1 or HACD4 or HACD2 | -
(No1) | 6.6138e-11 prot_Q9P035 [extracellular] + pmet_HMR_2428 [cytosol] => H2O [cytosol] + trans,cis,cis-2,11,14-eicosatrienoyl-CoA [cytosol] | several | - | HACD3 | -
(No1) | H+ [cytosol] + NADPH [cytosol] + trans,cis,cis-2,11,14-eicosatrienoyl-CoA [cytosol] + 0.0016244 prot_Q9NZ01 [extracellular] => (11Z,14Z)-eicosadienoyl-CoA [cytosol] + NADP+ [cytosol] | several | - | TECR | -
(arm) | (11Z,14Z)-eicosadienoyl-CoA + H+ + malonyl-CoA => pmet_HMR_2433 | cytosol | - | ELOVL5 or ELOVL1 or ELOVL7 or ELOVL6 or ELOVL2 | -
(No1) | 0.00010288 prot_Q9NYP7 [extracellular] + pmet_HMR_2433 [cytosol] => 3-oxodocasa-cis,cis-13,16-dienoyl-CoA [cytosol] + CO2 [cytosol] + CoA [cytosol] | several | - | ELOVL5 | -
(No1) | 3-oxodocasa-cis,cis-13,16-dienoyl-CoA [cytosol] + H+ [cytosol] + NADPH [cytosol] + 4.7893e-05 prot_Q53GQ0 [extracellular] => (3S)-hydroxy-docasa-cis,cis-13,16-dienoyl-CoA [cytosol] + NADP+ [cytosol] | several | - | HSD17B12 | -
(arm) | (3S)-hydroxy-docasa-cis,cis-13,16-dienoyl-CoA => pmet_HMR_2435 | cytosol | - | HACD3 or HIGD2A or HACD1 or HACD4 or HACD2 | -
(No1) | 6.6138e-11 prot_Q9P035 [extracellular] + pmet_HMR_2435 [cytosol] => H2O [cytosol] + trans,cis,cis-2,13,16-docasatrienoyl-CoA [cytosol] | several | - | HACD3 | -
(No1) | H+ [cytosol] + NADPH [cytosol] + trans,cis,cis-2,13,16-docasatrienoyl-CoA [cytosol] + 0.0016244 prot_Q9NZ01 [extracellular] => (13Z,16Z)-docosadienoyl-CoA [cytosol] + NADP+ [cytosol] | several | - | TECR | -
(No2) | 6.6138e-11 prot_Q9BW72 [extracellular] + pmet_HMR_2435 [cytosol] => H2O [cytosol] + trans,cis,cis-2,13,16-docasatrienoyl-CoA [cytosol] | several | - | HIGD2A | -
(No3) | 6.6138e-11 prot_B0YJ81 [extracellular] + pmet_HMR_2435 [cytosol] => H2O [cytosol] + trans,cis,cis-2,13,16-docasatrienoyl-CoA [cytosol] | several | - | HACD1 | -
(No4) | 6.6138e-11 prot_Q5VWC8 [extracellular] + pmet_HMR_2435 [cytosol] => H2O [cytosol] + trans,cis,cis-2,13,16-docasatrienoyl-CoA [cytosol] | several | - | HACD4 | -
(No5) | 6.6138e-11 prot_Q6Y1H2 [extracellular] + pmet_HMR_2435 [cytosol] => H2O [cytosol] + trans,cis,cis-2,13,16-docasatrienoyl-CoA [cytosol] | several | - | HACD2 | -
(No2) | 0.00010288 prot_Q9BW60 [extracellular] + pmet_HMR_2433 [cytosol] => 3-oxodocasa-cis,cis-13,16-dienoyl-CoA [cytosol] + CO2 [cytosol] + CoA [cytosol] | several | - | ELOVL1 | -
(No3) | 0.00010288 prot_A1L3X0 [extracellular] + pmet_HMR_2433 [cytosol] => 3-oxodocasa-cis,cis-13,16-dienoyl-CoA [cytosol] + CO2 [cytosol] + CoA [cytosol] | several | - | ELOVL7 | -
(No4) | 0.00010288 prot_Q9H5J4 [extracellular] + pmet_HMR_2433 [cytosol] => 3-oxodocasa-cis,cis-13,16-dienoyl-CoA [cytosol] + CO2 [cytosol] + CoA [cytosol] | several | - | ELOVL6 | -
(No5) | 0.00010288 prot_Q9NXB9 [extracellular] + pmet_HMR_2433 [cytosol] => 3-oxodocasa-cis,cis-13,16-dienoyl-CoA [cytosol] + CO2 [cytosol] + CoA [cytosol] | several | - | ELOVL2 | -
(No2) | 6.6138e-11 prot_Q9BW72 [extracellular] + pmet_HMR_2428 [cytosol] => H2O [cytosol] + trans,cis,cis-2,11,14-eicosatrienoyl-CoA [cytosol] | several | - | HIGD2A | -
(No3) | 6.6138e-11 prot_B0YJ81 [extracellular] + pmet_HMR_2428 [cytosol] => H2O [cytosol] + trans,cis,cis-2,11,14-eicosatrienoyl-CoA [cytosol] | several | - | HACD1 | -
(No4) | 6.6138e-11 prot_Q5VWC8 [extracellular] + pmet_HMR_2428 [cytosol] => H2O [cytosol] + trans,cis,cis-2,11,14-eicosatrienoyl-CoA [cytosol] | several | - | HACD4 | -
(No5) | 6.6138e-11 prot_Q6Y1H2 [extracellular] + pmet_HMR_2428 [cytosol] => H2O [cytosol] + trans,cis,cis-2,11,14-eicosatrienoyl-CoA [cytosol] | several | - | HACD2 | -
(No2) | 0.00010288 prot_Q9BW60 [extracellular] + pmet_HMR_2423 [cytosol] => 3-oxoeicosa-cis,cis-11,14-dienoyl-CoA [cytosol] + CO2 [cytosol] + CoA [cytosol] | several | - | ELOVL1 | -
(No3) | 0.00010288 prot_A1L3X0 [extracellular] + pmet_HMR_2423 [cytosol] => 3-oxoeicosa-cis,cis-11,14-dienoyl-CoA [cytosol] + CO2 [cytosol] + CoA [cytosol] | several | - | ELOVL7 | -
(No4) | 0.00010288 prot_Q9H5J4 [extracellular] + pmet_HMR_2423 [cytosol] => 3-oxoeicosa-cis,cis-11,14-dienoyl-CoA [cytosol] + CO2 [cytosol] + CoA [cytosol] | several | - | ELOVL6 | -
(No5) | 0.00010288 prot_Q9NXB9 [extracellular] + pmet_HMR_2423 [cytosol] => 3-oxoeicosa-cis,cis-11,14-dienoyl-CoA [cytosol] + CO2 [cytosol] + CoA [cytosol] | several | - | ELOVL2 | -
(arm) | FAD + gamma-linolenoyl-CoA => pmet_HMR_3452 | mitochondria | - | ACADVL or ACADM or ACAD9 | -
(No1) | 6.825e-06 prot_P49748 [extracellular] + pmet_HMR_3452 [mitochondria] => (2E,6Z,9Z,12Z)-octadecatetraenoyl-CoA [mitochondria] + FADH2 [mitochondria] | several | - | ACADVL | -
(No1) | (2E,6Z,9Z,12Z)-octadecatetraenoyl-CoA [mitochondria] + H2O [mitochondria] + 4.9017e-08 prot_P30084 [extracellular] + 4.9017e-08 prot_P40939 [extracellular] + 4.9017e-08 prot_Q08426 [extracellular] => 3(S)-hydroxy-(6Z,9Z,12Z)-octadecatrienoyl-CoA [mitochondria] | several | - | HADHA and EHHADH and ECHS1 | -
(No1) | 3(S)-hydroxy-(6Z,9Z,12Z)-octadecatrienoyl-CoA [mitochondria] + NAD+ [mitochondria] + 1.5288e-07 prot_P40939 [extracellular] + 1.5288e-07 prot_Q16836 [extracellular] + 1.5288e-07 prot_Q99714 [extracellular] => 3-oxo-(6Z,9Z,12Z)-octadecatrienoyl-CoA [mitochondria] + H+ [mitochondria] + NADH [mitochondria] | several | - | HSD17B10 and HADHA and HADH | -
(reversible) (No1) | 3-oxo-(6Z,9Z,12Z)-octadecatrienoyl-CoA [mitochondria] + H+ [mitochondria] + NADH [mitochondria] + 5.4466e-07 prot_P40939 [extracellular] + 5.4466e-07 prot_Q16836 [extracellular] + 5.4466e-07 prot_Q99714 [extracellular] => 3(S)-hydroxy-(6Z,9Z,12Z)-octadecatrienoyl-CoA [mitochondria] + NAD+ [mitochondria] | several | - | HSD17B10 and HADHA and HADH | -
(reversible) (No1) | 3-oxo-(6Z,9Z,12Z)-octadecatrienoyl-CoA [mitochondria] + CoA [mitochondria] + 1.8769e-05 prot_P40939 [extracellular] + 1.8769e-05 prot_P42765 [extracellular] + 1.8769e-05 prot_P55084 [extracellular] => (4Z,7Z,10Z)-hexadecatrienoyl-CoA [mitochondria] + acetyl-CoA [mitochondria] | several | - | HADHA and HADHB and ACAA2 | -
(No1) | (4Z,7Z,10Z)-hexadecatrienoyl-CoA [mitochondria] + acetyl-CoA [mitochondria] + 0.00019841 prot_P40939 [extracellular] + 0.00019841 prot_P42765 [extracellular] + 0.00019841 prot_P55084 [extracellular] => 3-oxo-(6Z,9Z,12Z)-octadecatrienoyl-CoA [mitochondria] + CoA [mitochondria] | several | - | HADHA and HADHB and ACAA2 | -
(arm) | (4Z,7Z,10Z)-hexadecatrienoyl-CoA + O2 => pmet_HMR_3456 | mitochondria | - | ACADVL or ACADM or ACAD9 | -
(No1) | 6.825e-06 prot_P49748 [extracellular] + pmet_HMR_3456 [mitochondria] => (2E,4Z,7Z,10Z)-hexadecatetraenoyl-CoA [mitochondria] + H2O2 [mitochondria] | several | - | ACADVL | -
(arm) | (2E,4Z,7Z,10Z)-hexadecatetraenoyl-CoA + H+ + NADPH => pmet_HMR_3457 | mitochondria | - | DECR1 or DECR2 | -
(No1) | pmet_HMR_3457 [mitochondria] + 2.924e-05 prot_Q16698 [extracellular] => (3Z,7Z,10Z)-hexadecatrienoyl-CoA [mitochondria] + NADP+ [mitochondria] | several | - | DECR1 | -
(arm) | (3Z,7Z,10Z)-hexadecatrienoyl-CoA => pmet_HMR_3458 | mitochondria | - | ECI1 or ECI2 | -
(No1) | 1.0175e-05 prot_P42126 [extracellular] + pmet_HMR_3458 [mitochondria] => trans,cis,cis-2,7,10-hexadecatrienoyl-CoA [mitochondria] | several | - | ECI1 | -
(No2) | 1.0175e-05 prot_O75521 [extracellular] + pmet_HMR_3458 [mitochondria] => trans,cis,cis-2,7,10-hexadecatrienoyl-CoA [mitochondria] | several | - | ECI2 | -
(reversible) (arm) | (3Z,7Z,10Z)-hexadecatrienoyl-CoA + NADP+ => pmet_HMR_3457_REV | mitochondria | - | DECR1 or DECR2 | -
(reversible) (No1) | 6.4094e-05 prot_Q16698 [extracellular] + pmet_HMR_3457_REV [mitochondria] => (2E,4Z,7Z,10Z)-hexadecatetraenoyl-CoA [mitochondria] + H+ [mitochondria] + NADPH [mitochondria] | several | - | DECR1 | -
(reversible) (No2) | 6.4094e-05 prot_Q9NUI1 [extracellular] + pmet_HMR_3457_REV [mitochondria] => (2E,4Z,7Z,10Z)-hexadecatetraenoyl-CoA [mitochondria] + H+ [mitochondria] + NADPH [mitochondria] | several | - | DECR2 | -
(No2) | pmet_HMR_3457 [mitochondria] + 2.924e-05 prot_Q9NUI1 [extracellular] => (3Z,7Z,10Z)-hexadecatrienoyl-CoA [mitochondria] + NADP+ [mitochondria] | several | - | DECR2 | -
(No2) | 1.4468e-05 prot_P11310 [extracellular] + pmet_HMR_3456 [mitochondria] => (2E,4Z,7Z,10Z)-hexadecatetraenoyl-CoA [mitochondria] + H2O2 [mitochondria] | several | - | ACADM | -
(No3) | 2.8637e-08 prot_Q9H845 [extracellular] + pmet_HMR_3456 [mitochondria] => (2E,4Z,7Z,10Z)-hexadecatetraenoyl-CoA [mitochondria] + H2O2 [mitochondria] | several | - | ACAD9 | -
(No2) | 1.4468e-05 prot_P11310 [extracellular] + pmet_HMR_3452 [mitochondria] => (2E,6Z,9Z,12Z)-octadecatetraenoyl-CoA [mitochondria] + FADH2 [mitochondria] | several | - | ACADM | -
(No3) | 2.8637e-08 prot_Q9H845 [extracellular] + pmet_HMR_3452 [mitochondria] => (2E,6Z,9Z,12Z)-octadecatetraenoyl-CoA [mitochondria] + FADH2 [mitochondria] | several | - | ACAD9 | -

Genes: FADS2, FADS1, FADS3, ELOVL5, ELOVL1, ELOVL7, ELOVL6, ELOVL2, TECR, HSD17B12, HACD3, HIGD2A, HACD1, HACD4, HACD2, ACOX3, ACOX1, HADHA, EHHADH, ECI1, ECI2, ACAA1, HSD17B4, MYO5B, ACADVL, ACADM, ACAD9, ECHS1, HSD17B10, HADH, HADHB, ACAA2, DECR1, DECR2

Subsystem: Omega-6 fatty acid metabolism